One subsystem of IAI1 (PaulineGHG/aucomana), a genome-scale metabolic model of an organism or community that the file does not name: 4 reactions and 6 genes.

- ATP + protoporphyrin IX + Mg2+ + H2O → 3 H+ + Mg-protoporphyrin + phosphate + ADP in the cytosol. Mg-protoporphyrin IX magnesium-lyase, encoded by (ECIAI1_1328) or (ECIAI1_3953).
- S-adenosyl-L-methionine + Mg-protoporphyrin → S-adenosyl-L-homocysteine + magnesium-protoporphyrin IX 13-monomethyl ester in the cytosol. S-adenosyl-L-methionine:magnesium-protoporphyrin-IX, encoded by ECIAI1_0962.
- uroporphyrinogen-III + 4 H+ → 4 CO2 + coproporphyrinogen III in the cytosol. uroporphyrinogen decarboxylase, encoded by ECIAI1_4212.
- 2 S-adenosyl-L-methionine + coproporphyrinogen III → protoporphyrinogen IX + 2 CO2 + 2 L-methionine + 2 5'-deoxyadenosine in the cytosol. coproporphyrinogen III oxidase, SAM and NAD(P)H dependent, oxygen-independent, encoded by (ECIAI1_3088) or (ECIAI1_4066).

Subsystem: 3,8-divinyl-chlorophyllide a biosynthesis II (anaerobic)